Carbon fixation in photosynthetic organisms in Secundilactobacillus kimchicus JCM 15530
Subsystem of Lactobacillus kimchicus JCM 15530 (Tjmoutinho/Lactobacillus), a genome-scale metabolic model of Secundilactobacillus kimchicus JCM 15530. It holds 3 reactions and 8 genes.
The model file names no subsystems; reactions are grouped by the subsystem or pathway that their identifiers have in BiGG, VMH, KEGG or MetaCyc, so a group may be only a fragment of its pathway.

1. Sedoheptulose 1,7-bisphosphate 1-phosphohydrolase, EC 3.1.3.11, 3.1.3.37
   H2O + Sedoheptulose 1,7-bisphosphate => Phosphate + Sedoheptulose7-phosphate  (cytosol)
   Genes: 1302272_._4_._peg_._1604

2. D-fructose-6-phosphate D-erythrose-4-phosphate-lyase (adding phosphate; acetyl-phosphate-forming), EC 4.1.2.22
   Phosphate + D-fructose-6-phosphate => H2O + Acetylphosphate + D-Erythrose4-phosphate  (cytosol)
   Genes: 1302272_._4_._peg_._2868 or 1302272_._4_._peg_._2869 or 1302272_._4_._peg_._3898 or 1302272_._4_._peg_._3899 or 1302272_._4_._peg_._3901

3. D-Fructose 6-phosphate:D-glyceraldehyde-3-phosphate glycolaldehyde transferase, EC 2.2.1.1
   D-fructose-6-phosphate + Glyceraldehyde3-phosphate <=> D-Xylulose5-phosphate + D-Erythrose4-phosphate  (cytosol)
   Genes: 1302272_._4_._peg_._1387 or 1302272_._4_._peg_._1388

Genes: 1302272_._4_._peg_._1604, 1302272_._4_._peg_._2868, 1302272_._4_._peg_._2869, 1302272_._4_._peg_._3898, 1302272_._4_._peg_._3899, 1302272_._4_._peg_._3901, 1302272_._4_._peg_._1387, 1302272_._4_._peg_._1388